One subsystem of bin30.fa_assembly.RAST.mdl (vicru93/Community-scale-metabolic-modelling-in-AD), a genome-scale metabolic model of an organism or community that the file does not name: 5 reactions and 6 genes.
The model file names no subsystems; reactions are grouped by the subsystem or pathway that their identifiers have in BiGG, VMH, KEGG or MetaCyc, so a group may be only a fragment of its pathway.

- L-Lactate + Ubiquinone-8 -> Pyruvate + Ubiquinol-8 in the cytosol. lactate oxidation (EC 1.1.2.3), encoded by (bin30.fa_assembly.RAST.CDS.957 and bin30.fa_assembly.RAST.CDS.957_mRNA) or bin30.fa_assembly.RAST.CDS.957. Rhea 45817; MetaNetX MNXR101273.
- 2 H+ [cytosol] + H2 [cytosol] + Ubiquinone-8 [cytosol] -> 2 H+ [extracellular space] + Ubiquinol-8 [cytosol]. hydrogenase (ubiquinone-8: 2 protons) (periplasm) (EC 1.18.99.1), encoded by bin30.fa_assembly.RAST.CDS.1048 and bin30.fa_assembly.RAST.CDS.1048_mRNA. MetaNetX MNXR100753.
- H+ [extracellular space] + Nitrate [cytosol] + Ubiquinol-8 [cytosol] -> H2O [cytosol] + Nitrite [cytosol] + Ubiquinone-8 [cytosol]. Nitrate reductase (Ubiquinol-8) (periplasm) (EC 1.7.99.4), encoded by bin30.fa_assembly.RAST.CDS.134 and bin30.fa_assembly.RAST.CDS.134_mRNA. MetaNetX MNXR101986.
- L-Lactate + Menaquinone 8 -> Pyruvate + Menaquinol 8 in the cytosol. L-Lactate dehydrogenase (menaquinone) (EC 1.1.2.3), encoded by (bin30.fa_assembly.RAST.CDS.957 and bin30.fa_assembly.RAST.CDS.957_mRNA) or bin30.fa_assembly.RAST.CDS.957. MetaNetX MNXR101275.
- H+ [extracellular space] + Nitrate [cytosol] + Menaquinol 8 [cytosol] -> H2O [cytosol] + Nitrite [cytosol] + Menaquinone 8 [cytosol]. Nitrate reductase (Menaquinol-8) (periplasm), encoded by bin30.fa_assembly.RAST.CDS.134 and bin30.fa_assembly.RAST.CDS.134_mRNA. MetaNetX MNXR101988.

Subsystem: Oxidative Phosphorylation